One subsystem of Escherichia_45 (cgj-tang/MAMBO_MCMC_run), a genome-scale metabolic model of Escherichia coli O55:H7 str. CB9615: 20 reactions and 27 genes.
The model file names no subsystems; reactions are grouped by the subsystem or pathway that their identifiers have in BiGG, VMH, KEGG or MetaCyc, so a group may be only a fragment of its pathway.

reaction | equation | compartment | EC | gene rule | PMID
D-arabinitol:NAD 4-oxidoreductase | NAD + D-Lyxitol ⇌ NADH + H+ + D-Lyxulose | cytosol_0 | 1.1.1.11 | (fig|701177.3.peg.2635) or (fig|701177.3.peg.2635) | -
ATP:D-xylulose 5-phosphotransferase | ATP + D-Lyxulose ⇌ ADP + H+ + D-Xylulose5-phosphate | cytosol_0 | 2.7.1.17 | (fig|701177.3.peg.4329) or (fig|701177.3.peg.2634) | -
L-ribulose-5-phosphate 4-epimerase | L-ribulose-5-phosphate ⇌ D-Xylulose5-phosphate | cytosol_0 | 5.1.3.4 | fig|701177.3.peg.66 | -
D xylose aldose ketose isomerase | Xylose ⇌ D-Lyxulose | cytosol_0 | 5.3.1.5 | (fig|701177.3.peg.4330) or (fig|701177.3.peg.4847) | -
ATP:D-glucuronate 1-phosphotransferase | ATP + Glucuronate ⇌ ADP + H+ + 1-Phospho-alpha-D-glucuronate | cytosol_0 | 2.7.1.43 | fig|701177.3.peg.2639 | -
L Arabinose aldose ketose isomerase | L-Arabinose ⇌ L-Ribulose | cytosol_0 | 5.3.1.4 | (fig|701177.3.peg.67) or ((fig|701177.3.peg.2581) or (fig|701177.3.peg.2593) or (fig|701177.3.peg.2004)) | -
ATP:L-ribulose 5-phosphotransferase | ATP + L-Ribulose ⇌ ADP + H+ + L-ribulose-5-phosphate | cytosol_0 | 2.7.1.16 | fig|701177.3.peg.68 | -
L-ribulose-5-phosphate 3-epimerase | L-ribulose-5-phosphate ⇌ L-Xylulose 5-phosphate | cytosol_0 | 5.-.-.-, 5.1.3.1, 5.1.3.22 | fig|701177.3.peg.912 | -
UTP:alpha-D-glucose-1-phosphate uridylyltransferase | UTP + Glucose-1-phosphate ⇌ PPi + UDP-glucose | cytosol_0 | 2.7.7.9 | (fig|701177.3.peg.2585) or (fig|701177.3.peg.1494) | -
UDP glucose NAD 6 oxidoreductase | H2O + 2 NAD + UDP-glucose ⇌ 2 NADH + 3 H+ + UDPglucuronate | cytosol_0 | 1.1.1.22 | fig|701177.3.peg.2568 | -
3-dehydro-L-gulonate-6-phosphate carboxy-lyase | H+ + 3-keto-L-gulonate-6-phosphate → CO2 + L-Xylulose 5-phosphate | cytosol_0 | 4.1.1.85 | fig|701177.3.peg.5026 | -
D Galacturonate aldose ketose isomerase | D-Galacturonate ⇌ D-Tagaturonate | cytosol_0 | 5.3.1.12 | fig|701177.3.peg.3833 | -
D-Altronate:NAD+ 3-oxidoreductase | NAD + D-Altronate ⇌ NADH + H+ + D-Tagaturonate | cytosol_0 | 1.1.1.58 | fig|701177.3.peg.1878 | -
ATP L xylulose 1 phosphotransferase | ATP + L-Lyxulose ⇌ ADP + H+ + L-Xylulose 1-phosphate | cytosol_0 | 2.7.1.5 | fig|701177.3.peg.4715 | -
D-Mannonate:NAD+ 5-oxidoreductase | NAD + D-Mannonate ⇌ NADH + H+ + D-Fructuronate | cytosol_0 | 1.1.1.57 | (fig|701177.3.peg.5129) or (fig|701177.3.peg.1904) | -
D glucuronate aldose ketose isomerase | Glucuronate ⇌ D-Fructuronate | cytosol_0 | 5.3.1.12 | fig|701177.3.peg.3833 | -
D-mannonate hydro-lyase | D-Mannonate → H2O + 2-keto-3-deoxygluconate | cytosol_0 | 4.2.1.8 | (fig|701177.3.peg.1972) or (fig|701177.3.peg.5128) | -
2-Dehydro-3-deoxy-D-gluconate:NAD+ 5-oxidoreductase | NAD + 2-keto-3-deoxygluconate ⇌ NADH + H+ + 2,5-Diketo-3-deoxy-D-gluconate | cytosol_0 | 1.1.1.125, 1.1.1.127 | fig|701177.3.peg.3513 | -
Ribitol:NAD+ 2-oxidoreductase | NAD + Ribitol ⇌ NADH + H+ + D-Ribulose | cytosol_0 | 1.1.1.56 | (fig|701177.3.peg.2638) or (fig|701177.3.peg.2638) | -
ATP:D-ribulose 5-phosphotransferase | ATP + D-Ribulose ⇌ ADP + H+ + D-Ribulose5-phosphate | cytosol_0 | 2.7.1.16, 2.7.1.47 | (fig|701177.3.peg.68) or (fig|701177.3.peg.2639) or (fig|701177.3.peg.2654) | -

Subsystem: Pentose and glucuronate interconversions